Fatty acid metabolism - Microbacterium aurum
KEGG pathway maur01212
Organism: Microbacterium aurum (Prokaryotes > Bacteria > Actinomycetota > Microbacterium)
Projected from a reference pathway through KEGG orthologs, so not all of it need apply to this organism.
Class: Pathway map

beta-Oxidation (module M00087, partly present)
1. Palmitoyl-CoA => trans-Hexadec-2-enoyl-CoA. Palmitoyl-CoA + FAD <=> trans-Hexadec-2-enoyl-CoA + FADH2 (R01279, EC 1.3.3.6, 1.3.8.7). Catalysed by acyl-CoA oxidase: BOH66_15485; acyl-CoA dehydrogenase: BOH66_15670.
2. trans-Hexadec-2-enoyl-CoA <=> (S)-3-Hydroxyhexadecanoyl-CoA. (S)-3-Hydroxyhexadecanoyl-CoA <=> trans-Hexadec-2-enoyl-CoA + H2O (R04738, EC 4.2.1.17). Catalysed by enoyl-CoA hydratase: BOH66_02080.
3. (S)-3-Hydroxyhexadecanoyl-CoA <=> 3-Oxopalmitoyl-CoA. Reaction R04737. No gene is listed for this step.
4. 3-Oxopalmitoyl-CoA <=> Tetradecanoyl-CoA + Acetyl-CoA. Tetradecanoyl-CoA + Acetyl-CoA <=> CoA + 3-Oxopalmitoyl-CoA (R03991, EC 2.3.1.16). Catalysed by acetyl-CoA acyltransferase: BOH66_02075, BOH66_09850.
5. Tetradecanoyl-CoA => trans-Tetradec-2-enoyl-CoA. Tetradecanoyl-CoA + FAD <=> trans-Tetradec-2-enoyl-CoA + FADH2 (R03990, EC 1.3.3.6, 1.3.8.7). Catalysed by acyl-CoA oxidase: BOH66_15485; acyl-CoA dehydrogenase: BOH66_15670.
6. trans-Tetradec-2-enoyl-CoA <=> (S)-3-Hydroxytetradecanoyl-CoA. (S)-3-Hydroxytetradecanoyl-CoA <=> trans-Tetradec-2-enoyl-CoA + H2O (R04740, EC 4.2.1.17). Catalysed by enoyl-CoA hydratase: BOH66_02080.
7. (S)-3-Hydroxytetradecanoyl-CoA <=> 3-Oxotetradecanoyl-CoA. Reaction R04739. No gene is listed for this step.
8. 3-Oxotetradecanoyl-CoA <=> Lauroyl-CoA + Acetyl-CoA. Lauroyl-CoA + Acetyl-CoA <=> CoA + 3-Oxotetradecanoyl-CoA (R03858, EC 2.3.1.16). Catalysed by acetyl-CoA acyltransferase: BOH66_02075, BOH66_09850.
9. Lauroyl-CoA => 2-trans-Dodecenoyl-CoA. Lauroyl-CoA + FAD <=> 2-trans-Dodecenoyl-CoA + FADH2 (R03857, EC 1.3.3.6, 1.3.8.7). Catalysed by acyl-CoA oxidase: BOH66_15485; acyl-CoA dehydrogenase: BOH66_15670.
10. 2-trans-Dodecenoyl-CoA <=> (S)-3-Hydroxydodecanoyl-CoA. (S)-3-Hydroxydodecanoyl-CoA <=> 2-trans-Dodecenoyl-CoA + H2O (R04170, EC 4.2.1.17). Catalysed by enoyl-CoA hydratase: BOH66_02080.
11. (S)-3-Hydroxydodecanoyl-CoA <=> 3-Oxododecanoyl-CoA. Reaction R04741. No gene is listed for this step.
12. 3-Oxododecanoyl-CoA <=> Decanoyl-CoA + Acetyl-CoA. Decanoyl-CoA + Acetyl-CoA <=> CoA + 3-Oxododecanoyl-CoA (R04742, EC 2.3.1.16). Catalysed by acetyl-CoA acyltransferase: BOH66_02075, BOH66_09850.
13. Decanoyl-CoA => trans-Dec-2-enoyl-CoA. Decanoyl-CoA + FAD <=> trans-Dec-2-enoyl-CoA + FADH2 (R04754, EC 1.3.3.6, 1.3.8.7). Catalysed by acyl-CoA oxidase: BOH66_15485; acyl-CoA dehydrogenase: BOH66_15670.
14. trans-Dec-2-enoyl-CoA <=> (S)-Hydroxydecanoyl-CoA. (S)-Hydroxydecanoyl-CoA <=> trans-Dec-2-enoyl-CoA + H2O (R04744, EC 4.2.1.17). Catalysed by enoyl-CoA hydratase: BOH66_02080.
15. (S)-Hydroxydecanoyl-CoA <=> 3-Oxodecanoyl-CoA. Reaction R04743. No gene is listed for this step.
16. 3-Oxodecanoyl-CoA <=> Octanoyl-CoA + Acetyl-CoA. Octanoyl-CoA + Acetyl-CoA <=> CoA + 3-Oxodecanoyl-CoA (R03778, EC 2.3.1.16). Catalysed by acetyl-CoA acyltransferase: BOH66_02075, BOH66_09850.
17. Octanoyl-CoA => trans-Oct-2-enoyl-CoA. Octanoyl-CoA + FAD <=> trans-Oct-2-enoyl-CoA + FADH2 (R03777, EC 1.3.3.6, 1.3.8.7). Catalysed by acyl-CoA oxidase: BOH66_15485; acyl-CoA dehydrogenase: BOH66_15670.
18. trans-Oct-2-enoyl-CoA <=> (S)-3-Hydroxyoctanoyl-CoA. (S)-3-Hydroxyoctanoyl-CoA <=> trans-Oct-2-enoyl-CoA + H2O (R04746, EC 4.2.1.17). Catalysed by enoyl-CoA hydratase: BOH66_02080.
19. (S)-3-Hydroxyoctanoyl-CoA <=> 3-Oxooctanoyl-CoA. Reaction R04745. No gene is listed for this step.
20. 3-Oxooctanoyl-CoA <=> Hexanoyl-CoA + Acetyl-CoA. Hexanoyl-CoA + Acetyl-CoA <=> CoA + 3-Oxooctanoyl-CoA (R04747, EC 2.3.1.16). Catalysed by acetyl-CoA acyltransferase: BOH66_02075, BOH66_09850.
21. Hexanoyl-CoA => trans-Hex-2-enoyl-CoA. Hexanoyl-CoA + FAD <=> trans-Hex-2-enoyl-CoA + FADH2 (R04751, EC 1.3.3.6, 1.3.8.7). Catalysed by acyl-CoA oxidase: BOH66_15485; acyl-CoA dehydrogenase: BOH66_15670.
22. trans-Hex-2-enoyl-CoA <=> (S)-Hydroxyhexanoyl-CoA. (S)-Hydroxyhexanoyl-CoA <=> trans-Hex-2-enoyl-CoA + H2O (R04749, EC 4.2.1.17). Catalysed by enoyl-CoA hydratase: BOH66_02080.
23. (S)-Hydroxyhexanoyl-CoA <=> 3-Oxohexanoyl-CoA. Reaction R04748. No gene is listed for this step.
24. 3-Oxohexanoyl-CoA <=> Butanoyl-CoA + Acetyl-CoA. Acetyl-CoA + Butanoyl-CoA <=> CoA + 3-Oxohexanoyl-CoA (R01177, EC 2.3.1.16, 2.3.1.9). Catalysed by acetyl-CoA C-acetyltransferase: BOH66_01345, BOH66_08120, BOH66_14930; acetyl-CoA acyltransferase: BOH66_02075, BOH66_09850.
25. Butanoyl-CoA <=> Crotonoyl-CoA. Butanoyl-CoA + FAD <=> FADH2 + Crotonoyl-CoA (R01175, EC 1.3.3.6, 1.3.8.7). Catalysed by acyl-CoA oxidase: BOH66_15485; acyl-CoA dehydrogenase: BOH66_15670.
26. Crotonoyl-CoA <=> (S)-3-Hydroxybutanoyl-CoA. (S)-3-Hydroxybutanoyl-CoA <=> Crotonoyl-CoA + H2O (R03026, EC 4.2.1.17). Catalysed by enoyl-CoA hydratase: BOH66_02080.
27. (S)-3-Hydroxybutanoyl-CoA <=> Acetoacetyl-CoA. Reaction R01975. No gene is listed for this step.
28. Acetoacetyl-CoA <=> Acetyl-CoA. 2 Acetyl-CoA <=> CoA + Acetoacetyl-CoA (R00238, EC 2.3.1.16, 2.3.1.9). Catalysed by acetyl-CoA C-acetyltransferase: BOH66_01345, BOH66_08120, BOH66_14930; acetyl-CoA acyltransferase: BOH66_02075, BOH66_09850.

Fatty acid biosynthesis, initiation (module M00082, partly present)
1. Acetyl-CoA => Malonyl-CoA. ATP + Acetyl-CoA + HCO3- <=> ADP + Orthophosphate + Malonyl-CoA (R00742, EC 6.4.1.2). Catalysed by acetyl-CoA/propionyl-CoA/long-chain acyl-CoA carboxylase, biotin carboxylase, biotin carboxyl carrier protein: BOH66_13025.
2. Malonyl-CoA => Malonyl-[acyl-carrier protein]. Malonyl-CoA + Acyl-carrier protein <=> CoA + Malonyl-[acyl-carrier protein] (R01626, EC 2.3.1.39). Catalysed by [acyl-carrier-protein] S-malonyltransferase: BOH66_09640.
3. From the substrate of step 1: Acetyl-CoA => Acetyl-[acyl-carrier protein]. Reaction R01624. No gene is listed for this step.
4. Acetyl-[acyl-carrier protein] + Malonyl-[acyl-carrier protein] => Acetoacetyl-[acp]. Acetyl-[acyl-carrier protein] + Malonyl-[acyl-carrier protein] <=> Acetoacetyl-[acp] + CO2 + Acyl-carrier protein (R04355, EC 2.3.1.179). Catalysed by 3-oxoacyl-[acyl-carrier-protein] synthase II: BOH66_09625.
  Alternative to steps 3-4: Acetyl-CoA + Malonyl-[acyl-carrier protein] => Acetoacetyl-[acp]. Acetyl-CoA + Malonyl-[acyl-carrier protein] <=> Acetoacetyl-[acp] + CoA + CO2 (R10707, EC 2.3.1.180). Catalysed by 3-oxoacyl-[acyl-carrier-protein] synthase III: BOH66_09635.

Further reactions
  Acetoacetyl-[acp] => (3R)-3-Hydroxybutanoyl-[acyl-carrier protein]. (3R)-3-Hydroxybutanoyl-[acyl-carrier protein] + NADP+ <=> Acetoacetyl-[acp] + NADPH + H+ (R04533, EC 1.1.1.100). Catalysed by 3-oxoacyl-[acyl-carrier protein] reductase: BOH66_01335, BOH66_06240, BOH66_10570.
  But-2-enoyl-[acyl-carrier protein] => Butyryl-[acp]. Butyryl-[acp] + NADP+ <=> But-2-enoyl-[acyl-carrier protein] + NADPH + H+ (R04430, EC 1.3.1.104). Catalysed by enoyl-[acyl-carrier protein] reductase III: BOH66_10360.
  Butyryl-[acp] + Malonyl-[acyl-carrier protein] => 3-Oxohexanoyl-[acp]. Butyryl-[acp] + Malonyl-[acyl-carrier protein] <=> 3-Oxohexanoyl-[acp] + CO2 + Acyl-carrier protein (R04952, EC 2.3.1.179). Catalysed by 3-oxoacyl-[acyl-carrier-protein] synthase II: BOH66_09625.
  3-Oxohexanoyl-[acp] => (3R)-3-Hydroxyhexanoyl-[acyl-carrier protein]. (3R)-3-Hydroxyhexanoyl-[acyl-carrier protein] + NADP+ <=> 3-Oxohexanoyl-[acp] + NADPH + H+ (R04953, EC 1.1.1.100). Catalysed by 3-oxoacyl-[acyl-carrier protein] reductase: BOH66_01335, BOH66_06240, BOH66_10570.
  trans-Hex-2-enoyl-[acp] => Hexanoyl-[acp]. Hexanoyl-[acp] + NADP+ <=> trans-Hex-2-enoyl-[acp] + NADPH + H+ (R04956, EC 1.3.1.104). Catalysed by enoyl-[acyl-carrier protein] reductase III: BOH66_10360.
  Hexanoyl-[acp] + Malonyl-[acyl-carrier protein] => 3-Oxooctanoyl-[acp]. Hexanoyl-[acp] + Malonyl-[acyl-carrier protein] <=> 3-Oxooctanoyl-[acp] + CO2 + Acyl-carrier protein (R04957, EC 2.3.1.179). Catalysed by 3-oxoacyl-[acyl-carrier-protein] synthase II: BOH66_09625.
  3-Oxooctanoyl-[acp] => (3R)-3-Hydroxyoctanoyl-[acyl-carrier protein]. (3R)-3-Hydroxyoctanoyl-[acyl-carrier protein] + NADP+ <=> 3-Oxooctanoyl-[acp] + NADPH + H+ (R04536, EC 1.1.1.100). Catalysed by 3-oxoacyl-[acyl-carrier protein] reductase: BOH66_01335, BOH66_06240, BOH66_10570.
  trans-Oct-2-enoyl-[acp] => Octanoyl-[acp]. Octanoyl-[acp] + NADP+ <=> trans-Oct-2-enoyl-[acp] + NADPH + H+ (R04959, EC 1.3.1.104). Catalysed by enoyl-[acyl-carrier protein] reductase III: BOH66_10360.
  Octanoyl-[acp] + Malonyl-[acyl-carrier protein] => 3-Oxodecanoyl-[acp]. Octanoyl-[acp] + Malonyl-[acyl-carrier protein] <=> 3-Oxodecanoyl-[acp] + CO2 + Acyl-carrier protein (R04960, EC 2.3.1.179). Catalysed by 3-oxoacyl-[acyl-carrier-protein] synthase II: BOH66_09625.
  3-Oxodecanoyl-[acp] => (3R)-3-Hydroxydecanoyl-[acyl-carrier protein]. (3R)-3-Hydroxydecanoyl-[acyl-carrier protein] + NADP+ <=> 3-Oxodecanoyl-[acp] + NADPH (R04534, EC 1.1.1.100). Catalysed by 3-oxoacyl-[acyl-carrier protein] reductase: BOH66_01335, BOH66_06240, BOH66_10570.
  trans-Dec-2-enoyl-[acp] => Decanoyl-[acp]. Decanoyl-[acp] + NADP+ <=> trans-Dec-2-enoyl-[acp] + NADPH + H+ (R04962, EC 1.3.1.104). Catalysed by enoyl-[acyl-carrier protein] reductase III: BOH66_10360.
  Decanoyl-[acp] + Malonyl-[acyl-carrier protein] => 3-Oxododecanoyl-[acp]. Decanoyl-[acp] + Malonyl-[acyl-carrier protein] <=> 3-Oxododecanoyl-[acp] + CO2 + Acyl-carrier protein (R04963, EC 2.3.1.179). Catalysed by 3-oxoacyl-[acyl-carrier-protein] synthase II: BOH66_09625.
  3-Oxododecanoyl-[acp] => (3R)-3-Hydroxydodecanoyl-[acyl-carrier protein]. (3R)-3-Hydroxydodecanoyl-[acyl-carrier protein] + NADP+ <=> 3-Oxododecanoyl-[acp] + NADPH + H+ (R04964, EC 1.1.1.100). Catalysed by 3-oxoacyl-[acyl-carrier protein] reductase: BOH66_01335, BOH66_06240, BOH66_10570.
  trans-Dodec-2-enoyl-[acp] => Dodecanoyl-[acyl-carrier protein]. Dodecanoyl-[acyl-carrier protein] + NADP+ <=> trans-Dodec-2-enoyl-[acp] + NADPH + H+ (R04725, EC 1.3.1.104). Catalysed by enoyl-[acyl-carrier protein] reductase III: BOH66_10360.
  Dodecanoyl-[acyl-carrier protein] + Malonyl-[acyl-carrier protein] => 3-Oxotetradecanoyl-[acp]. Dodecanoyl-[acyl-carrier protein] + Malonyl-[acyl-carrier protein] <=> 3-Oxotetradecanoyl-[acp] + CO2 + Acyl-carrier protein (R04726, EC 2.3.1.179). Catalysed by 3-oxoacyl-[acyl-carrier-protein] synthase II: BOH66_09625.
  3-Oxotetradecanoyl-[acp] => (3R)-3-Hydroxytetradecanoyl-[acyl-carrier protein]. (3R)-3-Hydroxytetradecanoyl-[acyl-carrier protein] + NADP+ <=> 3-Oxotetradecanoyl-[acp] + NADPH + H+ (R04566, EC 1.1.1.100). Catalysed by 3-oxoacyl-[acyl-carrier protein] reductase: BOH66_01335, BOH66_06240, BOH66_10570.
  trans-Tetradec-2-enoyl-[acp] => Tetradecanoyl-[acp]. Tetradecanoyl-[acp] + NADP+ <=> trans-Tetradec-2-enoyl-[acp] + NADPH + H+ (R04967, EC 1.3.1.104). Catalysed by enoyl-[acyl-carrier protein] reductase III: BOH66_10360.
  Tetradecanoyl-[acp] + Malonyl-[acyl-carrier protein] => 3-Oxohexadecanoyl-[acp]. Tetradecanoyl-[acp] + Malonyl-[acyl-carrier protein] <=> 3-Oxohexadecanoyl-[acp] + CO2 + Acyl-carrier protein (R04968, EC 2.3.1.179). Catalysed by 3-oxoacyl-[acyl-carrier-protein] synthase II: BOH66_09625.
  3-Oxohexadecanoyl-[acp] => (3R)-3-Hydroxypalmitoyl-[acyl-carrier protein]. (3R)-3-Hydroxypalmitoyl-[acyl-carrier protein] + NADP+ <=> 3-Oxohexadecanoyl-[acp] + NADPH + H+ (R04543, EC 1.1.1.100). Catalysed by 3-oxoacyl-[acyl-carrier protein] reductase: BOH66_01335, BOH66_06240, BOH66_10570.
  trans-Hexadec-2-enoyl-[acp] => Hexadecanoyl-[acp]. Hexadecanoyl-[acp] + NADP+ <=> trans-Hexadec-2-enoyl-[acp] + NADPH + H+ (R04970, EC 1.3.1.104). Catalysed by enoyl-[acyl-carrier protein] reductase III: BOH66_10360.
  (6Z,9Z,12Z,15Z,18Z,21Z)-Tetracosahexaenoyl-CoA => (2E,6Z,9Z,12Z,15Z,18Z,21Z)-Tetracosaheptaenoyl-CoA. (6Z,9Z,12Z,15Z,18Z,21Z)-Tetracosahexaenoyl-CoA + Oxygen <=> (2E,6Z,9Z,12Z,15Z,18Z,21Z)-Tetracosaheptaenoyl-CoA + Hydrogen peroxide (R07934, EC 1.3.3.6). Catalysed by acyl-CoA oxidase: BOH66_15485.
  (6Z,9Z,12Z,15Z,18Z)-Tetracosapentaenoyl-CoA => (2E,6Z,9Z,12Z,15Z,18Z)-Tetracosahexaenoyl-CoA. (6Z,9Z,12Z,15Z,18Z)-Tetracosapentaenoyl-CoA + Oxygen <=> (2E,6Z,9Z,12Z,15Z,18Z)-Tetracosahexaenoyl-CoA + Hydrogen peroxide (R07950, EC 1.3.3.6). Catalysed by acyl-CoA oxidase: BOH66_15485.
  Hexadecanoic acid => Palmitoyl-CoA. ATP + Hexadecanoic acid + CoA <=> AMP + Palmitoyl-CoA + Diphosphate (R01280, EC 6.2.1.3). Catalysed by long-chain-fatty-acid---CoA ligase: BOH66_08975, BOH66_11095.
  Hexadecanoyl-[acp] => 3-Oxostearoyl-[acp]. Hexadecanoyl-[acp] + Malonyl-[acyl-carrier protein] <=> 3-Oxostearoyl-[acp] + Acyl-carrier protein + CO2 (R07762, EC 2.3.1.179). Catalysed by 3-oxoacyl-[acyl-carrier-protein] synthase II: BOH66_09625.
  3-Oxostearoyl-[acp] => (3R)-3-Hydroxyoctadecanoyl-[acyl-carrier protein]. 3-Oxostearoyl-[acp] + NADPH + H+ <=> (3R)-3-Hydroxyoctadecanoyl-[acyl-carrier protein] + NADP+ (R07763, EC 1.1.1.100). Catalysed by 3-oxoacyl-[acyl-carrier protein] reductase: BOH66_01335, BOH66_06240, BOH66_10570.

Modules complete in this genome
  beta-Oxidation, acyl-CoA synthesis (M00086)
